Bacillus anthracis str. Ames SEED model (ModelSEED/ProjectNotebooks): Reactions with no subsystem (part 8 of 22)
Organism: Bacillus anthracis str. Ames
712 reactions and 584 genes.

(continued) peg.4198 and peg.4220 and peg.4263 and peg.4316 and peg.4318 and peg.4331 and peg.4433 and peg.4434 and peg.4435 and peg.4448 and peg.4449 and peg.4451 and peg.4534 and peg.4613 and peg.4918 and peg.5159 and peg.5191 and peg.5292 and peg.5295 and peg.5297 and peg.5311 and peg.59 and peg.73 and peg.83 and peg.85 and peg.94 and peg.95 and peg.96) or (peg.101 and peg.102 and peg.105 and peg.106 and peg.107 and peg.108 and peg.109 and peg.1093 and peg.11 and peg.110 and peg.111 and peg.112 and peg.113 and peg.114 and peg.115 and peg.116 and peg.117 and peg.118 and peg.119 and peg.120 and peg.121 and peg.122 and peg.123 and peg.124 and peg.125 and peg.130 and peg.131 and peg.132 and peg.134 and peg.138 and peg.139 and peg.2002 and peg.2006 and peg.295 and peg.296 and peg.297 and peg.33 and peg.3617 and peg.3636 and peg.3648 and peg.3652 and peg.3666 and peg.3674 and peg.368 and peg.3730 and peg.4185 and peg.4198 and peg.4263 and peg.4316 and peg.4318 and peg.4331 and peg.4433 and peg.4434 and peg.4435 and peg.4448 and peg.4449 and peg.4451 and peg.4534 and peg.4537 and peg.4613 and peg.5159 and peg.5191 and peg.5292 and peg.5295 and peg.5297 and peg.5311 and peg.59 and peg.73 and peg.83 and peg.85 and peg.90 and peg.94 and peg.95 and peg.96) or (peg.101 and peg.102 and peg.105 and peg.106 and peg.107 and peg.108 and peg.109 and peg.1093 and peg.11 and peg.110 and peg.111 and peg.112 and peg.113 and peg.114 and peg.115 and peg.116 and peg.117 and peg.118 and peg.119 and peg.120 and peg.121 and peg.122 and peg.123 and peg.124 and peg.125 and peg.130 and peg.131 and peg.132 and peg.134 and peg.138 and peg.139 and peg.2002 and peg.2006 and peg.295 and peg.296 and peg.297 and peg.33 and peg.3617 and peg.3636 and peg.3648 and peg.3652 and peg.3666 and peg.3674 and peg.368 and peg.3730 and peg.4185 and peg.4198 and peg.4263 and peg.4316 and peg.4318 and peg.4331 and peg.4433 and peg.4434 and peg.4435 and peg.4448 and peg.4449 and peg.4451 and peg.4534 and peg.4613 and peg.4918 and peg.5159 and peg.5191 and peg.5292 and peg.5295 and peg.5297 and peg.5311 and peg.59 and peg.73 and peg.83 and peg.85 and peg.90 and peg.94 and peg.95 and peg.96) or (peg.101 and peg.102 and peg.105 and peg.106 and peg.107 and peg.108 and peg.109 and peg.1093 and peg.11 and peg.110 and peg.111 and peg.112 and peg.113 and peg.114 and peg.115 and peg.116 and peg.117 and peg.118 and peg.119 and peg.120 and peg.121 and peg.122 and peg.123 and peg.124 and peg.125 and peg.130 and peg.131 and peg.132 and peg.134 and peg.138 and peg.139 and peg.2002 and peg.2195 and peg.295 and peg.296 and peg.297 and peg.3090 and peg.33 and peg.3617 and peg.3628 and peg.3636 and peg.3648 and peg.3652 and peg.3666 and peg.3674 and peg.3730 and peg.4143 and peg.4185 and peg.4198 and peg.4263 and peg.4316 and peg.4318 and peg.4331 and peg.4433 and peg.4434 and peg.4435 and peg.4534 and peg.4537 and peg.4613 and peg.5159 and peg.5191 and peg.5292 and peg.5295 and peg.5297 and peg.5311 and peg.59 and peg.73 and peg.83 and peg.85 and peg.94 and peg.95 and peg.96) or (peg.101 and peg.102 and peg.105 and peg.106 and peg.107 and peg.108 and peg.109 and peg.1093 and peg.11 and peg.110 and peg.111 and peg.112 and peg.113 and peg.114 and peg.115 and peg.116 and peg.117 and peg.118 and peg.119 and peg.120 and peg.121 and peg.122 and peg.123 and peg.124 and peg.125 and peg.130 and peg.131 and peg.132 and peg.134 and peg.138 and peg.139 and peg.2002 and peg.2195 and peg.295 and peg.296 and peg.297 and peg.3090 and peg.33 and peg.3617 and peg.3628 and peg.3636 and peg.3648 and peg.3652 and peg.3666 and peg.3674 and peg.3730 and peg.4143 and peg.4185 and peg.4198 and peg.4263 and peg.4316 and peg.4318 and peg.4331 and peg.4433 and peg.4434 and peg.4435 and peg.4534 and peg.4613 and peg.4918 and peg.5159 and peg.5191 and peg.5292 and peg.5295 and peg.5297 and peg.5311 and peg.59 and peg.73 and peg.83 and peg.85 and peg.94 and peg.95 and peg.96) or (peg.101 and peg.102 and peg.105 and peg.106 and peg.107 and peg.108 and peg.109 and peg.1093 and peg.11 and peg.110 and peg.111 and peg.112 and peg.113 and peg.114 and peg.115 and peg.116 and peg.117 and peg.118 and peg.119 and peg.120 and peg.121 and peg.122 and peg.123 and peg.124 and peg.125 and peg.130 and peg.131 and peg.132 and peg.134 and peg.138 and peg.139 and peg.2002 and peg.2195 and peg.295 and peg.296 and peg.297 and peg.3090 and peg.33 and peg.3617 and peg.3628 and peg.3636 and peg.3648 and peg.3652 and peg.3666 and peg.3674 and peg.3730 and peg.4185 and peg.4198 and peg.4220 and peg.4263 and peg.4316 and peg.4318 and peg.4331 and peg.4433 and peg.4434 and peg.4435 and peg.4534 and peg.4537 and peg.4613 and peg.5159 and peg.5191 and peg.5292 and peg.5295 and peg.5297 and peg.5311 and peg.59 and peg.73 and peg.83 and peg.85 and peg.94 and peg.95 and peg.96) or (peg.101 and peg.102 and peg.105 and peg.106 and peg.107 and peg.108 and peg.109 and peg.1093 and peg.11 and peg.110 and peg.111 and peg.112 and peg.113 and peg.114 and peg.115 and peg.116 and peg.117 and peg.118 and peg.119 and peg.120 and peg.121 and peg.122 and peg.123 and peg.124 and peg.125 and peg.130 and peg.131 and peg.132 and peg.134 and peg.138 and peg.139 and peg.2002 and peg.2195 and peg.295 and peg.296 and peg.297 and peg.3090 and peg.33 and peg.3617 and peg.3628 and peg.3636 and peg.3648 and peg.3652 and peg.3666 and peg.3674 and peg.3730 and peg.4185 and peg.4198 and peg.4220 and peg.4263 and peg.4316 and peg.4318 and peg.4331 and peg.4433 and peg.4434 and peg.4435 and peg.4534 and peg.4613 and peg.4918 and peg.5159 and peg.5191 and peg.5292 and peg.5295 and peg.5297 and peg.5311 and peg.59 and peg.73 and peg.83 and peg.85 and peg.94 and peg.95 and peg.96) or (peg.101 and peg.102 and peg.105 and peg.106 and peg.107 and peg.108 and peg.109 and peg.1093 and peg.11 and peg.110 and peg.111 and peg.112 and peg.113 and peg.114 and peg.115 and peg.116 and peg.117 and peg.118 and peg.119 and peg.120 and peg.121 and peg.122 and peg.123 and peg.124 and peg.125 and peg.130 and peg.131 and peg.132 and peg.134 and peg.138 and peg.139 and peg.2002 and peg.2195 and peg.295 and peg.296 and peg.297 and peg.3090 and peg.33 and peg.3617 and peg.3628 and peg.3636 and peg.3648 and peg.3652 and peg.3666 and peg.3674 and peg.3730 and peg.4185 and peg.4198 and peg.4263 and peg.4316 and peg.4318 and peg.4331 and peg.4433 and peg.4434 and peg.4435 and peg.4534 and peg.4537 and peg.4613 and peg.5159 and peg.5191 and peg.5292 and peg.5295 and peg.5297 and peg.5311 and peg.59 and peg.73 and peg.83 and peg.85 and peg.90 and peg.94 and peg.95 and peg.96) or (peg.101 and peg.102 and peg.105 and peg.106 and peg.107 and peg.108 and peg.109 and peg.1093 and peg.11 and peg.110 and peg.111 and peg.112 and peg.113 and peg.114 and peg.115 and peg.116 and peg.117 and peg.118 and peg.119 and peg.120 and peg.121 and peg.122 and peg.123 and peg.124 and peg.125 and peg.130 and peg.131 and peg.132 and peg.134 and peg.138 and peg.139 and peg.2002 and peg.2195 and peg.295 and peg.296 and peg.297 and peg.3090 and peg.33 and peg.3617 and peg.3628 and peg.3636 and peg.3648 and peg.3652 and peg.3666 and peg.3674 and peg.3730 and peg.4185 and peg.4198 and peg.4263 and peg.4316 and peg.4318 and peg.4331 and peg.4433 and peg.4434 and peg.4435 and peg.4534 and peg.4613 and peg.4918 and peg.5159 and peg.5191 and peg.5292 and peg.5295 and peg.5297 and peg.5311 and peg.59 and peg.73 and peg.83 and peg.85 and peg.90 and peg.94 and peg.95 and peg.96) or (peg.101 and peg.102 and peg.105 and peg.106 and peg.107 and peg.108 and peg.109 and peg.1093 and peg.11 and peg.110 and peg.111 and peg.112 and peg.113 and peg.114 and peg.115 and peg.116 and peg.117 and peg.118 and peg.119 and peg.120 and peg.121 and peg.122 and peg.123 and peg.124 and peg.125 and peg.130 and peg.131 and peg.132 and peg.134 and peg.138 and peg.139 and peg.2002 and peg.2195 and peg.295 and peg.296 and peg.297 and peg.3090 and peg.33 and peg.3617 and peg.3636 and peg.3648 and peg.3652 and peg.3666 and peg.3674 and peg.368 and peg.3730 and peg.4143 and peg.4185 and peg.4198 and peg.4263 and peg.4316 and peg.4318 and peg.4331 and peg.4433 and peg.4434 and peg.4435 and peg.4534 and peg.4537 and peg.4613 and peg.5159 and peg.5191 and peg.5292 and peg.5295 and peg.5297 and peg.5311 and peg.59 and peg.73 and peg.83 and peg.85 and peg.94 and peg.95 and peg.96) or (peg.101 and peg.102 and peg.105 and peg.106 and peg.107 and peg.108 and peg.109 and peg.1093 and peg.11 and peg.110 and peg.111 and peg.112 and peg.113 and peg.114 and peg.115 and peg.116 and peg.117 and peg.118 and peg.119 and peg.120 and peg.121 and peg.122 and peg.123 and peg.124 and peg.125 and peg.130 and peg.131 and peg.132 and peg.134 and peg.138 and peg.139 and peg.2002 and peg.2195 and peg.295 and peg.296 and peg.297 and peg.3090 and peg.33 and peg.3617 and peg.3636 and peg.3648 and peg.3652 and peg.3666 and peg.3674 and peg.368 and peg.3730 and peg.4143 and peg.4185 and peg.4198 and peg.4263 and peg.4316 and peg.4318 and peg.4331 and peg.4433 and peg.4434 and peg.4435 and peg.4534 and peg.4613 and peg.4918 and peg.5159 and peg.5191 and peg.5292 and peg.5295 and peg.5297 and peg.5311 and peg.59 and peg.73 and peg.83 and peg.85 and peg.94 and peg.95 and peg.96) or (peg.101 and peg.102 and peg.105 and peg.106 and peg.107 and peg.108 and peg.109 and peg.1093 and peg.11 and peg.110 and peg.111 and peg.112 and peg.113 and peg.114 and peg.115 and peg.116 and peg.117 and peg.118 and peg.119 and peg.120 and peg.121 and peg.122 and peg.123 and peg.124 and peg.125 and peg.130 and peg.131 and peg.132 and peg.134 and peg.138 and peg.139 and peg.2002 and peg.2195 and peg.295 and peg.296 and peg.297 and peg.3090 and peg.33 and peg.3617 and peg.3636 and peg.3648 and peg.3652 and peg.3666 and peg.3674 and peg.368 and peg.3730 and peg.4185 and peg.4198 and peg.4220 and peg.4263 and peg.4316 and peg.4318 and peg.4331 and peg.4433 and peg.4434 and peg.4435 and peg.4534 and peg.4537 and peg.4613 and peg.5159 and peg.5191 and peg.5292 and peg.5295 and peg.5297 and peg.5311 and peg.59 and peg.73 and peg.83 and peg.85 and peg.94 and peg.95 and peg.96) or (peg.101 and peg.102 and peg.105 and peg.106 and peg.107 and peg.108 and peg.109 and peg.1093 and peg.11 and peg.110 and peg.111 and peg.112 and peg.113 and peg.114 and peg.115 and peg.116 and peg.117 and peg.118 and peg.119 and peg.120 and peg.121 and peg.122 and peg.123 and peg.124 and peg.125 and peg.130 and peg.131 and peg.132 and peg.134 and peg.138 and peg.139 and peg.2002 and peg.2195 and peg.295 and peg.296 and peg.297 and peg.3090 and peg.33 and peg.3617 and peg.3636 and peg.3648 and peg.3652 and peg.3666 and peg.3674 and peg.368 and peg.3730 and peg.4185 and peg.4198 and peg.4220 and peg.4263 and peg.4316 and peg.4318 and peg.4331 and peg.4433 and peg.4434 and peg.4435 and peg.4534 and peg.4613 and peg.4918 and peg.5159 and peg.5191 and peg.5292 and peg.5295 and peg.5297 and peg.5311 and peg.59 and peg.73 and peg.83 and peg.85 and peg.94 and peg.95 and peg.96) or (peg.101 and peg.102 and peg.105 and peg.106 and peg.107 and peg.108 and peg.109 and peg.1093 and peg.11 and peg.110 and peg.111 and peg.112 and peg.113 and peg.114 and peg.115 and peg.116 and peg.117 and peg.118 and peg.119 and peg.120 and peg.121 and peg.122 and peg.123 and peg.124 and peg.125 and peg.130 and peg.131 and peg.132 and peg.134 and peg.138 and peg.139 and peg.2002 and peg.2195 and peg.295 and peg.296 and peg.297 and peg.3090 and peg.33 and peg.3617 and peg.3636 and peg.3648 and peg.3652 and peg.3666 and peg.3674 and peg.368 and peg.3730 and peg.4185 and peg.4198 and peg.4263 and peg.4316 and peg.4318 and peg.4331 and peg.4433 and peg.4434 and peg.4435 and peg.4534 and peg.4537 and peg.4613 and peg.5159 and peg.5191 and peg.5292 and peg.5295 and peg.5297 and peg.5311 and peg.59 and peg.73 and peg.83 and peg.85 and peg.90 and peg.94 and peg.95 and peg.96) or (peg.101 and peg.102 and peg.105 and peg.106 and peg.107 and peg.108 and peg.109 and peg.1093 and peg.11 and peg.110 and peg.111 and peg.112 and peg.113 and peg.114 and peg.115 and peg.116 and peg.117 and peg.118 and peg.119 and peg.120 and peg.121 and peg.122 and peg.123 and peg.124 and peg.125 and peg.130 and peg.131 and peg.132 and peg.134 and peg.138 and peg.139 and peg.2002 and peg.2195 and peg.295 and peg.296 and peg.297 and peg.3090 and peg.33 and peg.3617 and peg.3636 and peg.3648 and peg.3652 and peg.3666 and peg.3674 and peg.368 and peg.3730 and peg.4185 and peg.4198 and peg.4263 and peg.4316 and peg.4318 and peg.4331 and peg.4433 and peg.4434 and peg.4435 and peg.4534 and peg.4613 and peg.4918 and peg.5159 and peg.5191 and peg.5292 and peg.5295 and peg.5297 and peg.5311 and peg.59 and peg.73 and peg.83 and peg.85 and peg.90 and peg.94 and peg.95 and peg.96) or (peg.101 and peg.102 and peg.105 and peg.106 and peg.107 and peg.108 and peg.109 and peg.1093 and peg.11 and peg.110 and peg.111 and peg.112 and peg.113 and peg.114 and peg.115 and peg.116 and peg.117 and peg.118 and peg.119 and peg.120 and peg.121 and peg.122 and peg.123 and peg.124 and peg.125 and peg.130 and peg.131 and peg.132 and peg.134 and peg.138 and peg.139 and peg.2002 and peg.2195 and peg.295 and peg.296 and peg.297 and peg.33 and peg.3617 and peg.3628 and peg.3636 and peg.3648 and peg.3652 and peg.3666 and peg.3674 and peg.3730 and peg.4143 and peg.4185 and peg.4198 and peg.4263 and peg.4277 and peg.4278 and peg.4316 and peg.4318 and peg.4331 and peg.4433 and peg.4434 and peg.4435 and peg.4534 and peg.4537 and peg.4613 and peg.5159 and peg.5191 and peg.5292 and peg.5295 and peg.5297 and peg.5311 and peg.59 and peg.73 and peg.83 and peg.85 and peg.94 and peg.95 and peg.96) or (peg.101 and peg.102 and peg.105 and peg.106 and peg.107 and peg.108 and peg.109 and peg.1093 and peg.11 and peg.110 and peg.111 and peg.112 and peg.113 and peg.114 and peg.115 and peg.116 and peg.117 and peg.118 and peg.119 and peg.120 and peg.121 and peg.122 and peg.123 and peg.124 and peg.125 and peg.130 and peg.131 and peg.132 and peg.134 and peg.138 and peg.139 and peg.2002 and peg.2195 and peg.295 and peg.296 and peg.297 and peg.33 and peg.3617 and peg.3628 and peg.3636 and peg.3648 and peg.3652 and peg.3666 and peg.3674 and peg.3730 and peg.4143 and peg.4185 and peg.4198 and peg.4263 and peg.4277 and peg.4278 and peg.4316 and peg.4318 and peg.4331 and peg.4433 and peg.4434 and peg.4435 and peg.4534 and peg.4613 and peg.4918 and peg.5159 and peg.5191 and peg.5292 and peg.5295 and peg.5297 and peg.5311 and peg.59 and peg.73 and peg.83 and peg.85 and peg.94 and peg.95 and peg.96) or (peg.101 and peg.102 and peg.105 and peg.106 and peg.107 and peg.108 and peg.109 and peg.1093 and peg.11 and peg.110 and peg.111 and peg.112 and peg.113 and peg.114 and peg.115 and peg.116 and peg.117 and peg.118 and peg.119 and peg.120 and peg.121 and peg.122 and peg.123 and peg.124 and peg.125 and peg.130 and peg.131 and peg.132 and peg.134 and peg.138 and peg.139 and peg.2002 and peg.2195 and peg.295 and peg.296 and peg.297 and peg.33 and peg.3617 and peg.3628 and peg.3636 and peg.3648 and peg.3652 and peg.3666 and peg.3674 and peg.3730 and peg.4185 and peg.4198 and peg.4220 and peg.4263 and peg.4277 and peg.4278 and peg.4316 and peg.4318 and peg.4331 and peg.4433 and peg.4434 and peg.4435 and peg.4534 and peg.4537 and peg.4613 and peg.5159 and peg.5191 and peg.5292 and peg.5295 and peg.5297 and peg.5311 and peg.59 and peg.73 and peg.83 and peg.85 and peg.94 and peg.95 and peg.96) or (peg.101 and peg.102 and peg.105 and peg.106 and peg.107 and peg.108 and peg.109 and peg.1093 and peg.11 and peg.110 and peg.111 and peg.112 and peg.113 and peg.114 and peg.115 and peg.116 and peg.117 and peg.118 and peg.119 and peg.120 and peg.121 and peg.122 and peg.123 and peg.124 and peg.125 and peg.130 and peg.131 and peg.132 and peg.134 and peg.138 and peg.139 and peg.2002 and peg.2195 and peg.295 and peg.296 and peg.297 and peg.33 and peg.3617 and peg.3628 and peg.3636 and peg.3648 and peg.3652 and peg.3666 and peg.3674 and peg.3730 and peg.4185 and peg.4198 and peg.4220 and peg.4263 and peg.4277 and peg.4278 and peg.4316 and peg.4318 and peg.4331 and peg.4433 and peg.4434 and peg.4435 and peg.4534 and peg.4613 and peg.4918 and peg.5159 and peg.5191 and peg.5292 and peg.5295 and peg.5297 and peg.5311 and peg.59 and peg.73 and peg.83 and peg.85 and peg.94 and peg.95 and peg.96) or (peg.101 and peg.102 and peg.105 and peg.106 and peg.107 and peg.108 and peg.109 and peg.1093 and peg.11 and peg.110 and peg.111 and peg.112 and peg.113 and peg.114 and peg.115 and peg.116 and peg.117 and peg.118 and peg.119 and peg.120 and peg.121 and peg.122 and peg.123 and peg.124 and peg.125 and peg.130 and peg.131 and peg.132 and peg.134 and peg.138 and peg.139 and peg.2002 and peg.2195 and peg.295 and peg.296 and peg.297 and peg.33 and peg.3617 and peg.3628 and peg.3636 and peg.3648 and peg.3652 and peg.3666 and peg.3674 and peg.3730 and peg.4185 and peg.4198 and peg.4263 and peg.4277 and peg.4278 and peg.4316 and peg.4318 and peg.4331 and peg.4433 and peg.4434 and peg.4435 and peg.4534 and peg.4537 and peg.4613 and peg.5159 and peg.5191 and peg.5292 and peg.5295 and peg.5297 and peg.5311 and peg.59 and peg.73 and peg.83 and peg.85 and peg.90 and peg.94 and peg.95 and peg.96) or (peg.101 and peg.102 and peg.105 and peg.106 and peg.107 and peg.108 and peg.109 and peg.1093 and peg.11 and peg.110 and peg.111 and peg.112 and peg.113 and peg.114 and peg.115 and peg.116 and peg.117 and peg.118 and peg.119 and peg.120 and peg.121 and peg.122 and peg.123 and peg.124 and peg.125 and peg.130 and peg.131 and peg.132 and peg.134 and peg.138 and peg.139 and peg.2002 and peg.2195 and peg.295 and peg.296 and peg.297 and peg.33 and peg.3617 and peg.3628 and peg.3636 and peg.3648 and peg.3652 and peg.3666 and peg.3674 and peg.3730 and peg.4185 and peg.4198 and peg.4263 and peg.4277 and peg.4278 and peg.4316 and peg.4318 and peg.4331 and peg.4433 and peg.4434 and peg.4435 and peg.4534 and peg.4613 and peg.4918 and peg.5159 and peg.5191 and peg.5292 and peg.5295 and peg.5297 and peg.5311 and peg.59 and peg.73 and peg.83 and peg.85 and peg.90 and peg.94 and peg.95 and peg.96) or (peg.101 and peg.102 and peg.105 and peg.106 and peg.107 and peg.108 and peg.109 and peg.1093 and peg.11 and peg.110 and peg.111 and peg.112 and peg.113 and peg.114 and peg.115 and peg.116 and peg.117 and peg.118 and peg.119 and peg.120 and peg.121 and peg.122 and peg.123 and peg.124 and peg.125 and peg.130 and peg.131 and peg.132 and peg.134 and peg.138 and peg.139 and peg.2002 and peg.2195 and peg.295 and peg.296 and peg.297 and peg.33 and peg.3617 and peg.3636 and peg.3648 and peg.3652 and peg.3666 and peg.3674 and peg.368 and peg.3730 and peg.4143 and peg.4185 and peg.4198 and peg.4263 and peg.4277 and peg.4278 and peg.4316 and peg.4318 and peg.4331 and peg.4433 and peg.4434 and peg.4435 and peg.4534 and peg.4537 and peg.4613 and peg.5159 and peg.5191 and peg.5292 and peg.5295 and peg.5297 and peg.5311 and peg.59 and peg.73 and peg.83 and peg.85 and peg.94 and peg.95 and peg.96) or (peg.101 and peg.102 and peg.105 and peg.106 and peg.107 and peg.108 and peg.109 and peg.1093 and peg.11 and peg.110 and peg.111 and peg.112 and peg.113 and peg.114 and peg.115 and peg.116 and peg.117 and peg.118 and peg.119 and peg.120 and peg.121 and peg.122 and peg.123 and peg.124 and peg.125 and peg.130 and peg.131 and peg.132 and peg.134 and peg.138 and peg.139 and peg.2002 and peg.2195 and peg.295 and peg.296 and peg.297 and peg.33 and peg.3617 and peg.3636 and peg.3648 and peg.3652 and peg.3666 and peg.3674 and peg.368 and peg.3730 and peg.4143 and peg.4185 and peg.4198 and peg.4263 and peg.4277 and peg.4278 and peg.4316 and peg.4318 and peg.4331 and peg.4433 and peg.4434 and peg.4435 and peg.4534 and peg.4613 and peg.4918 and peg.5159 and peg.5191 and peg.5292 and peg.5295 and peg.5297 and peg.5311 and peg.59 and peg.73 and peg.83 and peg.85 and peg.94 and peg.95 and peg.96) or (peg.101 and peg.102 and peg.105 and peg.106 and peg.107 and peg.108 and peg.109 and peg.1093 and peg.11 and peg.110 and peg.111 and peg.112 and peg.113 and peg.114 and peg.115 and peg.116 and peg.117 and peg.118 and peg.119 and peg.120 and peg.121 and peg.122 and peg.123 and peg.124 and peg.125 and peg.130 and peg.131 and peg.132 and peg.134 and peg.138 and peg.139 and peg.2002 and peg.2195 and peg.295 and peg.296 and peg.297 and peg.33 and peg.3617 and peg.3636 and peg.3648 and peg.3652 and peg.3666 and peg.3674 and peg.368 and peg.3730 and peg.4185 and peg.4198 and peg.4220 and peg.4263 and peg.4277 and peg.4278 and peg.4316 and peg.4318 and peg.4331 and peg.4433 and peg.4434 and peg.4435 and peg.4534 and peg.4537 and peg.4613 and peg.5159 and peg.5191 and peg.5292 and peg.5295 and peg.5297 and peg.5311 and peg.59 and peg.73 and peg.83 and peg.85 and peg.94 and peg.95 and peg.96) or (peg.101 and peg.102 and peg.105 and peg.106 and peg.107 and peg.108 and peg.109 and peg.1093 and peg.11 and peg.110 and peg.111 and peg.112 and peg.113 and peg.114 and peg.115 and peg.116 and peg.117 and peg.118 and peg.119 and peg.120 and peg.121 and peg.122 and peg.123 and peg.124 and peg.125 and peg.130 and peg.131 and peg.132 and peg.134 and peg.138 and peg.139 and peg.2002 and peg.2195 and peg.295 and peg.296 and peg.297 and peg.33 and peg.3617 and peg.3636 and peg.3648 and peg.3652 and peg.3666 and peg.3674 and peg.368 and peg.3730 and peg.4185 and peg.4198 and peg.4220 and peg.4263 and peg.4277 and peg.4278 and peg.4316 and peg.4318 and peg.4331 and peg.4433 and peg.4434 and peg.4435 and peg.4534 and peg.4613 and peg.4918 and peg.5159 and peg.5191 and peg.5292 and peg.5295 and peg.5297 and peg.5311 and peg.59 and peg.73 and peg.83 and peg.85 and peg.94 and peg.95 and peg.96) or (peg.101 and peg.102 and peg.105 and peg.106 and peg.107 and peg.108 and peg.109 and peg.1093 and peg.11 and peg.110 and peg.111 and peg.112 and peg.113 and peg.114 and peg.115 and peg.116 and peg.117 and peg.118 and peg.119 and peg.120 and peg.121 and peg.122 and peg.123 and peg.124 and peg.125 and peg.130 and peg.131 and peg.132 and peg.134 and peg.138 and peg.139 and peg.2002 and peg.2195 and peg.295 and peg.296 and peg.297 and peg.33 and peg.3617 and peg.3636 and peg.3648 and peg.3652 and peg.3666 and peg.3674 and peg.368 and peg.3730 and peg.4185 and peg.4198 and peg.4263 and peg.4277 and peg.4278 and peg.4316 and peg.4318 and peg.4331 and peg.4433 and peg.4434 and peg.4435 and peg.4534 and peg.4537 and peg.4613 and peg.5159 and peg.5191 and peg.5292 and peg.5295 and peg.5297 and peg.5311 and peg.59 and peg.73 and peg.83 and peg.85 and peg.90 and peg.94 and peg.95 and peg.96) or (peg.101 and peg.102 and peg.105 and peg.106 and peg.107 and peg.108 and peg.109 and peg.1093 and peg.11 and peg.110 and peg.111 and peg.112 and peg.113 and peg.114 and peg.115 and peg.116 and peg.117 and peg.118 and peg.119 and peg.120 and peg.121 and peg.122 and peg.123 and peg.124 and peg.125 and peg.130 and peg.131 and peg.132 and peg.134 and peg.138 and peg.139 and peg.2002 and peg.2195 and peg.295 and peg.296 and peg.297 and peg.33 and peg.3617 and peg.3636 and peg.3648 and peg.3652 and peg.3666 and peg.3674 and peg.368 and peg.3730 and peg.4185 and peg.4198 and peg.4263 and peg.4277 and peg.4278 and peg.4316 and peg.4318 and peg.4331 and peg.4433 and peg.4434 and peg.4435 and peg.4534 and peg.4613 and peg.4918 and peg.5159 and peg.5191 and peg.5292 and peg.5295 and peg.5297 and peg.5311 and peg.59 and peg.73 and peg.83 and peg.85 and peg.90 and peg.94 and peg.95 and peg.96) or (peg.101 and peg.102 and peg.105 and peg.106 and peg.107 and peg.108 and peg.109 and peg.1093 and peg.11 and peg.110 and peg.111 and peg.112 and peg.113 and peg.114 and peg.115 and peg.116 and peg.117 and peg.118 and peg.119 and peg.120 and peg.121 and peg.122 and peg.123 and peg.124 and peg.125 and peg.130 and peg.131 and peg.132 and peg.134 and peg.138 and peg.139 and peg.2002 and peg.295 and peg.296 and peg.297 and peg.3090 and peg.33 and peg.3617 and peg.3628 and peg.3636 and peg.3648 and peg.3652 and peg.3666 and peg.3674 and peg.3730 and peg.4143 and peg.4185 and peg.4198 and peg.4263 and peg.4316 and peg.4318 and peg.4331 and peg.4433 and peg.4434 and peg.4435 and peg.4448 and peg.4449 and peg.4451 and peg.4534 and peg.4537 and peg.4613 and peg.5159 and peg.5191 and peg.5292 and peg.5295 and peg.5297 and peg.5311 and peg.59 and peg.73 and peg.83 and peg.85 and peg.94 and peg.95 and peg.96) or (peg.101 and peg.102 and peg.105 and peg.106 and peg.107 and peg.108 and peg.109 and peg.1093 and peg.11 and peg.110 and peg.111 and peg.112 and peg.113 and peg.114 and peg.115 and peg.116 and peg.117 and peg.118 and peg.119 and peg.120 and peg.121 and peg.122 and peg.123 and peg.124 and peg.125 and peg.130 and peg.131 and peg.132 and peg.134 and peg.138 and peg.139 and peg.2002 and peg.295 and peg.296 and peg.297 and peg.3090 and peg.33 and peg.3617 and peg.3628 and peg.3636 and peg.3648 and peg.3652 and peg.3666 and peg.3674 and peg.3730 and peg.4143 and peg.4185 and peg.4198 and peg.4263 and peg.4316 and peg.4318 and peg.4331 and peg.4433 and peg.4434 and peg.4435 and peg.4448 and peg.4449 and peg.4451 and peg.4534 and peg.4613 and peg.4918 and peg.5159 and peg.5191 and peg.5292 and peg.5295 and peg.5297 and peg.5311 and peg.59 and peg.73 and peg.83 and peg.85 and peg.94 and peg.95 and peg.96) or (peg.101 and peg.102 and peg.105 and peg.106 and peg.107 and peg.108 and peg.109 and peg.1093 and peg.11 and peg.110 and peg.111 and peg.112 and peg.113 and peg.114 and peg.115 and peg.116 and peg.117 and peg.118 and peg.119 and peg.120 and peg.121 and peg.122 and peg.123 and peg.124 and peg.125 and peg.130 and peg.131 and peg.132 and peg.134 and peg.138 and peg.139 and peg.2002 and peg.295 and peg.296 and peg.297 and peg.3090 and peg.33 and peg.3617 and peg.3628 and peg.3636 and peg.3648 and peg.3652 and peg.3666 and peg.3674 and peg.3730 and peg.4185 and peg.4198 and peg.4220 and peg.4263 and peg.4316 and peg.4318 and peg.4331 and peg.4433 and peg.4434 and peg.4435 and peg.4448 and peg.4449 and peg.4451 and peg.4534 and peg.4537 and peg.4613 and peg.5159 and peg.5191 and peg.5292 and peg.5295 and peg.5297 and peg.5311 and peg.59 and peg.73 and peg.83 and peg.85 and peg.94 and peg.95 and peg.96) or (peg.101 and peg.102 and peg.105 and peg.106 and peg.107 and peg.108 and peg.109 and peg.1093 and peg.11 and peg.110 and peg.111 and peg.112 and peg.113 and peg.114 and peg.115 and peg.116 and peg.117 and peg.118 and peg.119 and peg.120 and peg.121 and peg.122 and peg.123 and peg.124 and peg.125 and peg.130 and peg.131 and peg.132 and peg.134 and peg.138 and peg.139 and peg.2002 and peg.295 and peg.296 and peg.297 and peg.3090 and peg.33 and peg.3617 and peg.3628 and peg.3636 and peg.3648 and peg.3652 and peg.3666 and peg.3674 and peg.3730 and peg.4185 and peg.4198 and peg.4220 and peg.4263 and peg.4316 and peg.4318 and peg.4331 and peg.4433 and peg.4434 and peg.4435 and peg.4448 and peg.4449 and peg.4451 and peg.4534 and peg.4613 and peg.4918 and peg.5159 and peg.5191 and peg.5292 and peg.5295 and peg.5297 and peg.5311 and peg.59 and peg.73 and peg.83 and peg.85 and peg.94 and peg.95 and peg.96) or (peg.101 and peg.102 and peg.105 and peg.106 and peg.107 and peg.108 and peg.109 and peg.1093 and peg.11 and peg.110 and peg.111 and peg.112 and peg.113 and peg.114 and peg.115 and peg.116 and peg.117 and peg.118 and peg.119 and peg.120 and peg.121 and peg.122 and peg.123 and peg.124 and peg.125 and peg.130 and peg.131 and peg.132 and peg.134 and peg.138 and peg.139 and peg.2002 and peg.295 and peg.296 and peg.297 and peg.3090 and peg.33 and peg.3617 and peg.3628 and peg.3636 and peg.3648 and peg.3652 and peg.3666 and peg.3674 and peg.3730 and peg.4185 and peg.4198 and peg.4263 and peg.4316 and peg.4318 and peg.4331 and peg.4433 and peg.4434 and peg.4435 and peg.4448 and peg.4449 and peg.4451 and peg.4534 and peg.4537 and peg.4613 and peg.5159 and peg.5191 and peg.5292 and peg.5295 and peg.5297 and peg.5311 and peg.59 and peg.73 and peg.83 and peg.85 and peg.90 and peg.94 and peg.95 and peg.96) or (peg.101 and peg.102 and peg.105 and peg.106 and peg.107 and peg.108 and peg.109 and peg.1093 and peg.11 and peg.110 and peg.111 and peg.112 and peg.113 and peg.114 and peg.115 and peg.116 and peg.117 and peg.118 and peg.119 and peg.120 and peg.121 and peg.122 and peg.123 and peg.124 and peg.125 and peg.130 and peg.131 and peg.132 and peg.134 and peg.138 and peg.139 and peg.2002 and peg.295 and peg.296 and peg.297 and peg.3090 and peg.33 and peg.3617 and peg.3628 and peg.3636 and peg.3648 and peg.3652 and peg.3666 and peg.3674 and peg.3730 and peg.4185 and peg.4198 and peg.4263 and peg.4316 and peg.4318 and peg.4331 and peg.4433 and peg.4434 and peg.4435 and peg.4448 and peg.4449 and peg.4451 and peg.4534 and peg.4613 and peg.4918 and peg.5159 and peg.5191 and peg.5292 and peg.5295 and peg.5297 and peg.5311 and peg.59 and peg.73 and peg.83 and peg.85 and peg.90 and peg.94 and peg.95 and peg.96) or (peg.101 and peg.102 and peg.105 and peg.106 and peg.107 and peg.108 and peg.109 and peg.1093 and peg.11 and peg.110 and peg.111 and peg.112 and peg.113 and peg.114 and peg.115 and peg.116 and peg.117 and peg.118 and peg.119 and peg.120 and peg.121 and peg.122 and peg.123 and peg.124 and peg.125 and peg.130 and peg.131 and peg.132 and peg.134 and peg.138 and peg.139 and peg.2002 and peg.295 and peg.296 and peg.297 and peg.3090 and peg.33 and peg.3617 and peg.3636 and peg.3648 and peg.3652 and peg.3666 and peg.3674 and peg.368 and peg.3730 and peg.4143 and peg.4185 and peg.4198 and peg.4263 and peg.4316 and peg.4318 and peg.4331 and peg.4433 and peg.4434 and peg.4435 and peg.4448 and peg.4449 and peg.4451 and peg.4534 and peg.4537 and peg.4613 and peg.5159 and peg.5191 and peg.5292 and peg.5295 and peg.5297 and peg.5311 and peg.59 and peg.73 and peg.83 and peg.85 and peg.94 and peg.95 and peg.96) or (peg.101 and